Pathway: Microbial metabolism in diverse environments - Clinocottus analis (woolly sculpin) (part 2 of 2)
KEGG pathway cana01120
Organism: Clinocottus analis (woolly sculpin) (Eukaryotes > Animals > Fishes > other Teleostei)
Derived from the reference map by orthology, which does not show that the pathway is active here.

Further reactions
- L-Glutamate <=> 4-Aminobutanoate. L-Glutamate <=> 4-Aminobutanoate + CO2 (R00261, EC 4.1.1.15). Catalysed by glutamate decarboxylase: 137782475, gad2 (137788588), gad3 (137804408), 137804518.
- 4-Aminobutanoate <=> Succinate semialdehyde. 4-Aminobutanoate + 2-Oxoglutarate <=> Succinate semialdehyde + L-Glutamate (R01648, EC 2.6.1.19). Catalysed by 4-aminobutyrate aminotransferase / (S)-3-amino-2-methylpropionate transaminase: abat (137786363).
- L-Glutamate <=> L-Glutamyl-tRNA(Glu). tRNA(Glu) + L-Glutamate + ATP <=> L-Glutamyl-tRNA(Glu) + Diphosphate + AMP (R05578, EC 6.1.1.17). Catalysed by glutamyl-tRNA synthetase: ears2 (137792896); bifunctional glutamyl/prolyl-tRNA synthetase: eprs1 (137785561).
- 5-Aminolevulinate <=> Porphobilinogen. 2 5-Aminolevulinate <=> Porphobilinogen + 2 H2O (R00036, EC 4.2.1.24). Catalysed by porphobilinogen synthase: alad (137784239).
- Porphobilinogen <=> Hydroxymethylbilane. 4 Porphobilinogen + H2O <=> Hydroxymethylbilane + 4 Ammonia (R00084, EC 2.5.1.61). Catalysed by hydroxymethylbilane synthase: 137790275.
- Hydroxymethylbilane <=> Uroporphyrinogen III. Hydroxymethylbilane <=> Uroporphyrinogen III + H2O (R03165, EC 4.2.1.75). Catalysed by uroporphyrinogen-III synthase: uros (137789785).
- Isocitrate <=> 2-Oxoglutarate. Isocitrate + NAD+ <=> 2-Oxoglutarate + CO2 + NADH + H+ (R00709, EC 1.1.1.41). Catalysed by isocitrate dehydrogenase (NAD+): 137789293, idh3b (137796704), 137800315, idh3g (137801089), idh3a (137804001).
- 3-Phospho-D-glycerate <=> 3-Phosphonooxypyruvate. 3-Phospho-D-glycerate + NAD+ <=> 3-Phosphonooxypyruvate + NADH + H+ (R01513, EC 1.1.1.95). Catalysed by D-3-phosphoglycerate dehydrogenase / 2-oxoglutarate reductase: phgdh (137783042).
- D-Ribose 5-phosphate <=> 5-Phospho-alpha-D-ribose 1-diphosphate. ATP + D-Ribose 5-phosphate <=> AMP + 5-Phospho-alpha-D-ribose 1-diphosphate (R01049, EC 2.7.6.1). Catalysed by ribose-phosphate pyrophosphokinase: 137794025.
- L-Pipecolate <=> (S)-2,3,4,5-Tetrahydropyridine-2-carboxylate. L-Pipecolate + Oxygen <=> (S)-2,3,4,5-Tetrahydropyridine-2-carboxylate + Hydrogen peroxide (R02204, EC 1.5.3.7). Catalysed by sarcosine oxidase / L-pipecolate oxidase: pipox (137790128).
- L-2-Aminoadipate 6-semialdehyde <=> L-2-Aminoadipate. L-2-Aminoadipate 6-semialdehyde + NAD+ + H2O <=> L-2-Aminoadipate + NADH + H+ (R03102, EC 1.2.1.31). Catalysed by aldehyde dehydrogenase family 7 member A1: aldh7a1.
- L-2-Aminoadipate 6-semialdehyde <=> L-2-Aminoadipate. L-2-Aminoadipate 6-semialdehyde + NADP+ + H2O <=> L-2-Aminoadipate + NADPH + H+ (R03103, EC 1.2.1.31). Catalysed by aldehyde dehydrogenase family 7 member A1: aldh7a1.
- L-Serine <=> 5,10-Methylenetetrahydromethanopterin. L-Serine + 5,6,7,8-Tetrahydromethanopterin <=> 5,10-Methylenetetrahydromethanopterin + Glycine + H2O (R09099, EC 2.1.2.1). Catalysed by glycine hydroxymethyltransferase: shmt1, shmt2, 137800854.
- 2-Phospho-D-glycerate <=> 3-Phospho-D-glycerate (R01518, EC 5.4.2.11). Catalysed by 2,3-bisphosphoglycerate-dependent phosphoglycerate mutase: 137780233, pgam2 (137783673), pgam1b (137795259); bisphosphoglycerate/phosphoglycerate mutase: bpgm (137804593).
- alpha-D-Glucose 6-phosphate <=> beta-D-Fructose 6-phosphate (R02740, EC 5.3.1.9). Catalysed by glucose-6-phosphate isomerase: gpib, gpia.
- Homogentisate <=> 4-Maleylacetoacetate. Homogentisate + Oxygen <=> 4-Maleylacetoacetate (R02519, EC 1.13.11.5). Catalysed by homogentisate 1,2-dioxygenase: hgd (137789074).
- 4-Maleylacetoacetate <=> 4-Fumarylacetoacetate (R03181, EC 5.2.1.2). Catalysed by maleylacetoacetate isomerase: gstz1 (137787635).
- 3-Fumarylpyruvate <=> Fumarate + Pyruvate. 3-Fumarylpyruvate + H2O <=> Fumarate + Pyruvate (R01085, EC 3.7.1.5). Catalysed by acylpyruvate hydrolase: fahd1 (137787153).
- Gentisate aldehyde <=> 2,5-Dihydroxybenzoate. 2,5-Dihydroxybenzoate + Hydrogen peroxide <=> Gentisate aldehyde + Oxygen + H2O (R02657, EC 1.2.3.1). Catalysed by aldehyde oxidase: 137793877, 137793964, 137794297.
- S-(Hydroxymethyl)glutathione <=> S-Formylglutathione. S-(Hydroxymethyl)glutathione + NAD+ <=> S-Formylglutathione + NADH + H+ (R06983, EC 1.1.1.284). Catalysed by S-(hydroxymethyl)glutathione dehydrogenase / alcohol dehydrogenase: 137787484, 137787534, 137787536, 137787545, 137788563, 137795929.
- S-Formylglutathione <=> Formate. S-Formylglutathione + H2O <=> Formate + Glutathione (R00527, EC 3.1.2.12). Catalysed by S-formylglutathione hydrolase: esd (137782963).
- 5-Methyltetrahydrofolate <=> 5,10-Methylenetetrahydrofolate. 5-Methyltetrahydrofolate + NADP+ <=> 5,10-Methylenetetrahydrofolate + NADPH + H+ (R01224, EC 1.5.1.53). Catalysed by methylenetetrahydrofolate reductase (NADPH): mthfr (137800094).
- D-Gluconic acid <=> 6-Phospho-D-gluconate. ATP + D-Gluconic acid <=> ADP + 6-Phospho-D-gluconate (R01737, EC 2.7.1.12). Catalysed by gluconokinase: 137779071.
- Xanthine <=> Urate. Xanthine + NAD+ + H2O <=> Urate + NADH + H+ (R02103, EC 1.17.1.4). Catalysed by xanthine dehydrogenase/oxidase: xdh (137793916).
- Urate <=> 5-Hydroxyisourate. Urate + Oxygen + H2O <=> 5-Hydroxyisourate + Hydrogen peroxide (R02106, EC 1.7.3.3). Catalysed by urate oxidase: uox (137794689).
- 5-Hydroxyisourate <=> 5-Hydroxy-2-oxo-4-ureido-2,5-dihydro-1H-imidazole-5-carboxylate. 5-Hydroxyisourate + H2O <=> 5-Hydroxy-2-oxo-4-ureido-2,5-dihydro-1H-imidazole-5-carboxylate (R06601, EC 3.5.2.17). Catalysed by 5-hydroxyisourate hydrolase: uraha (137784676), urahb (137804581).
- (S)-Allantoin <=> Allantoate. (S)-Allantoin + H2O <=> Allantoate (R02425, EC 3.5.2.5). Catalysed by allantoinase: zgc:103559 (137795633).
- Allantoate <=> (S)-Ureidoglycolate + Urea. Allantoate + H2O <=> (S)-Ureidoglycolate + Urea (R02422, EC 3.5.3.4). Catalysed by allantoicase: allc (137801324).
- Ammonia <=> L-Glutamine. ATP + L-Glutamate + Ammonia <=> ADP + Orthophosphate + L-Glutamine (R00253, EC 6.3.1.2). Catalysed by glutamine synthetase: 137784188, glulb (137793569), 137803078.
- 1,3,7-Trimethyluric acid <=> 3,6,8-Trimethylallantoin. 1,3,7-Trimethyluric acid + Oxygen + 2 H2O <=> 3,6,8-Trimethylallantoin + CO2 + Hydrogen peroxide (R07981, EC 1.7.3.3). Catalysed by urate oxidase: uox.
- 3'-Phosphoadenylyl sulfate <=> Adenylyl sulfate. 3'-Phosphoadenylyl sulfate + H2O <=> Adenylyl sulfate + Orthophosphate (R00508, EC 3.1.3.7). Catalysed by 3'(2'), 5'-bisphosphate nucleotidase: bpnt1 (137785618); Golgi-resident PAP phosphatase: bpnt2 (137782322).
- Sulfite <=> Sulfate. Sulfite + Oxygen + H2O <=> Sulfate + Hydrogen peroxide (R00533, EC 1.8.3.1). Catalysed by sulfite oxidase: suox (137796806).
- Hydrogen sulfide <=> S-Sulfanylglutathione. Hydrogen sulfide + Glutathione + Quinone <=> S-Sulfanylglutathione + Hydroquinone (R11929, EC 1.8.5.8). Catalysed by eukaryotic sulfide quinone oxidoreductase: sqor (137803882).
- S-Sulfanylglutathione <=> Sulfite. S-Sulfanylglutathione + Oxygen + H2O <=> Glutathione + Sulfite (R08678, EC 1.13.11.18). Catalysed by sulfur dioxygenase: ethe1 (137781334).
- Methanethiol <=> Hydrogen sulfide. Methanethiol + Oxygen + H2O <=> Hydrogen sulfide + Formaldehyde + Hydrogen peroxide (R01851, EC 1.8.3.4). Catalysed by methanethiol oxidase: selenbp1 (137781089).
- Thiosulfate <=> Sulfite. Thiosulfate + Cyanide ion <=> Sulfite + Thiocyanate (R01931, EC 2.8.1.1). Catalysed by thiosulfate/3-mercaptopyruvate sulfurtransferase: 137786598, 137786869.
- Carbamoyl phosphate <=> Ammonia + CO2. 2 ATP + Ammonia + CO2 + H2O <=> 2 ADP + Orthophosphate + Carbamoyl phosphate (R00149, EC 6.3.4.16). Catalysed by carbamoyl-phosphate synthase (ammonia): cps1 (137782647).
- D-Glucose 1-phosphate <=> UDP-glucose. UTP + D-Glucose 1-phosphate <=> Diphosphate + UDP-glucose (R00289, EC 2.7.7.9). Catalysed by UTP--glucose-1-phosphate uridylyltransferase: ugp2b (137779459), 137798725.
- UDP-glucose <=> UDP-glucuronate. UDP-glucose + H2O + 2 NAD+ <=> UDP-glucuronate + 2 NADH + 2 H+ (R00286, EC 1.1.1.22). Catalysed by UDPglucose 6-dehydrogenase: ugdh (137794907).
- O-Phospho-L-serine <=> L-Serine. O-Phospho-L-serine + H2O <=> L-Serine + Orthophosphate (R00582, EC 3.1.3.3). Catalysed by phosphoserine phosphatase: psph (137790442).
- Ethanol <=> Acetaldehyde. Ethanol + NADP+ <=> Acetaldehyde + NADPH + H+ (R00746, EC 1.1.1.2). Catalysed by alcohol dehydrogenase (NADP+): akr1a1b (137793494), akr1a1a (137805136).
- Ethanol <=> Acetaldehyde. Ethanol + NAD+ <=> Acetaldehyde + NADH + H+ (R00754, EC 1.1.1.1). Catalysed by S-(hydroxymethyl)glutathione dehydrogenase / alcohol dehydrogenase: 137787484, 137787534, 137787536, 137787545, 137788563, 137795929.
- D-Fructose <=> D-Fructose 1-phosphate. ATP + D-Fructose <=> ADP + D-Fructose 1-phosphate (R00866, EC 2.7.1.3). Catalysed by ketohexokinase: khk (137796590).
- D-Fructose 1-phosphate <=> Glycerone phosphate. D-Fructose 1-phosphate <=> Glycerone phosphate + D-Glyceraldehyde (R02568, EC 4.1.2.13). Catalysed by fructose-bisphosphate aldolase, class I: aldob, aldoab, aldoca, 137799043, aldocb.
- alpha-D-Glucose <=> beta-D-Glucose (R01602, EC 5.1.3.3). Catalysed by aldose 1-epimerase: galm (137801924).
- D-Glucono-1,5-lactone <=> D-Gluconic acid. D-Glucono-1,5-lactone + H2O <=> D-Gluconic acid (R01519, EC 3.1.1.17). Catalysed by gluconolactonase: rgn (137794099).
- beta-D-Glucose <=> beta-D-Glucose 6-phosphate. ATP + beta-D-Glucose <=> ADP + beta-D-Glucose 6-phosphate (R01600, EC 2.7.1.1, 2.7.1.2). Catalysed by hexokinase: 137791883, 137791969, 137798789, 137802220, hk2 (137805003); glucokinase: gck (137805312).
- beta-D-Glucose <=> beta-D-Glucose 6-phosphate. beta-D-Glucose + ADP <=> beta-D-Glucose 6-phosphate + AMP (R09086, EC 2.7.1.147). Catalysed by ADP-dependent glucokinase: adpgk2 (137794559), adpgk (137804509).
- alpha-D-Glucose <=> alpha-D-Glucose 6-phosphate. ATP + alpha-D-Glucose <=> ADP + alpha-D-Glucose 6-phosphate (R01786, EC 2.7.1.1, 2.7.1.2). Catalysed by hexokinase: 137791883, 137791969, 137798789, 137802220, hk2; glucokinase: gck.
- alpha-D-Glucose <=> alpha-D-Glucose 6-phosphate. alpha-D-Glucose + ADP <=> alpha-D-Glucose 6-phosphate + AMP (R09085, EC 2.7.1.147). Catalysed by ADP-dependent glucokinase: adpgk2, adpgk.
- D-Glucose 1-phosphate <=> alpha-D-Glucose 6-phosphate (R00959, EC 5.4.2.2). Catalysed by phosphoglucomutase: 137780727, pgm1 (137793447); phosphoglucomutase / phosphopentomutase: pgm2 (137794985).
- Butanoyl-CoA <=> Crotonoyl-CoA. Butanoyl-CoA + FAD <=> FADH2 + Crotonoyl-CoA (R01175, EC 1.3.8.1). Catalysed by butyryl-CoA dehydrogenase: acads (137783896).
- Benzoyl phosphate <=> Benzoate. Benzoyl phosphate + H2O <=> Benzoate + Orthophosphate (R01421, EC 3.6.1.7). Catalysed by acylphosphatase: 137779927, acyp1 (137787977).
- D-Glucuronate <=> D-Glucuronate 1-phosphate. ATP + D-Glucuronate <=> ADP + D-Glucuronate 1-phosphate (R01476, EC 2.7.1.43). Catalysed by glucuronokinase: gkup (137790266).
- Pyridoxal <=> 4-Pyridoxate. Pyridoxal + Oxygen + H2O <=> 4-Pyridoxate + Hydrogen peroxide (R01709, EC 1.2.3.1). Catalysed by aldehyde oxidase: 137793877, 137793964, 137794297.
- Pyridoxamine <=> Pyridoxal. Pyridoxamine + H2O + Oxygen <=> Pyridoxal + Ammonia + Hydrogen peroxide (R01710, EC 1.4.3.5). Catalysed by pyridoxamine 5'-phosphate oxidase: pnpo (137789649).
- Pyridoxine <=> Pyridoxal. Pyridoxine + Oxygen <=> Pyridoxal + Hydrogen peroxide (R01711, EC 1.4.3.5). Catalysed by pyridoxamine 5'-phosphate oxidase: pnpo.
- (S)-Lactate <=> Pyruvate. (S)-Lactate + NAD+ <=> Pyruvate + NADH + H+ (R00703, EC 1.1.1.27). Catalysed by L-lactate dehydrogenase: ldhba (137791436), ldhbb (137803790), ldha (137803868).
- epsilon-Caprolactone <=> 6-Hydroxyhexanoic acid. epsilon-Caprolactone + H2O <=> 6-Hydroxyhexanoic acid (R03751, EC 3.1.1.17). Catalysed by gluconolactonase: rgn.
- 6-Hydroxyhexanoic acid <=> Adipate semialdehyde. 6-Hydroxyhexanoic acid + NADP+ <=> Adipate semialdehyde + NADPH + H+ (R05231, EC 1.1.1.2). Catalysed by alcohol dehydrogenase (NADP+): akr1a1b, akr1a1a.
- 3-Hydroxy-3-(4-methylpent-3-en-1-yl)glutaryl-CoA <=> 7-Methyl-3-oxo-6-octenoyl-CoA. 3-Hydroxy-3-(4-methylpent-3-en-1-yl)glutaryl-CoA <=> 7-Methyl-3-oxo-6-octenoyl-CoA + Acetate (R08090, EC 4.1.3.4). Catalysed by hydroxymethylglutaryl-CoA lyase: hmgcll1 (137780163), hmgcl (137787726).
- 3-Hydroxy-5-methylhex-4-enoyl-CoA <=> 5-Methyl-3-oxo-4-hexenoyl-CoA. 3-Hydroxy-5-methylhex-4-enoyl-CoA + NAD+ <=> 5-Methyl-3-oxo-4-hexenoyl-CoA + NADH + H+ (R08094, EC 1.1.1.35). Catalysed by 3-hydroxyacyl-CoA dehydrogenase: hadh.
- O-Phospho-L-serine <=> 3-Phosphonooxypyruvate. O-Phospho-L-serine + 2-Oxoglutarate <=> 3-Phosphonooxypyruvate + L-Glutamate (R04173, EC 2.6.1.52). Catalysed by phosphoserine aminotransferase: psat1 (137799464).
- Protoanemonin <=> cis-Acetylacrylate. Protoanemonin + H2O <=> cis-Acetylacrylate (R05510, EC 3.1.1.45). Catalysed by carboxymethylenebutenolidase: cmbl (137788767).
- cis-4-Carboxymethylenebut-2-en-4-olide <=> 2-Maleylacetate. cis-4-Carboxymethylenebut-2-en-4-olide + H2O <=> 2-Maleylacetate (R03893, EC 3.1.1.45). Catalysed by carboxymethylenebutenolidase: cmbl.
- Chloroacetaldehyde <=> Chloroacetic acid. Chloroacetaldehyde + NAD+ + H2O <=> Chloroacetic acid + NADH + H+ (R05286, EC 1.2.1.3). Catalysed by aldehyde dehydrogenase (NAD+): 137781087, aldh16a1, 137790385, 137790646, aldh3a2b.
- trans-3-Chloro-2-propene-1-ol <=> trans-3-Chloroallyl aldehyde. trans-3-Chloro-2-propene-1-ol + NAD+ <=> trans-3-Chloroallyl aldehyde + NADH + H+ (R05233, EC 1.1.1.1). Catalysed by S-(hydroxymethyl)glutathione dehydrogenase / alcohol dehydrogenase: 137787484, 137787534, 137787536, 137787545, 137788563, 137795929.
- trans-3-Chloroallyl aldehyde <=> trans-3-Chloroacrylic acid. trans-3-Chloroallyl aldehyde + H2O <=> trans-3-Chloroacrylic acid + 2 H+ (R05237, EC 1.2.1.3). Catalysed by aldehyde dehydrogenase (NAD+): 137781087, aldh16a1, 137790385, 137790646, aldh3a2b.
- cis-3-Chloro-2-propene-1-ol <=> cis-3-Chloroallyl aldehyde. cis-3-Chloro-2-propene-1-ol + NAD+ <=> cis-3-Chloroallyl aldehyde + NADH + H+ (R05234, EC 1.1.1.1). Catalysed by S-(hydroxymethyl)glutathione dehydrogenase / alcohol dehydrogenase: 137787484, 137787534, 137787536, 137787545, 137788563, 137795929.
- cis-3-Chloroallyl aldehyde <=> cis-3-Chloroacrylic acid. cis-3-Chloroallyl aldehyde + H2O <=> cis-3-Chloroacrylic acid + 2 H+ (R05238, EC 1.2.1.3). Catalysed by aldehyde dehydrogenase (NAD+): 137781087, aldh16a1, 137790385, 137790646, aldh3a2b.
- Phenylacetaldehyde <=> Phenylacetic acid. Phenylacetaldehyde + NAD+ + H2O <=> Phenylacetic acid + NADH + H+ (R02536, EC 1.2.1.5). Catalysed by aldehyde dehydrogenase (NAD(P)+): aldh3b4, aldh3b1.
- Phenylacetaldehyde <=> Phenylacetic acid. Phenylacetaldehyde + NADP+ + H2O <=> Phenylacetic acid + NADPH + H+ (R02537, EC 1.2.1.5). Catalysed by aldehyde dehydrogenase (NAD(P)+): aldh3b4, aldh3b1.
- cis-2-Chloro-4-carboxymethylenebut-2-en-1,4-olide <=> 2-Chloromaleylacetate. cis-2-Chloro-4-carboxymethylenebut-2-en-1,4-olide + H2O <=> 2-Chloromaleylacetate (R05511, EC 3.1.1.45). Catalysed by carboxymethylenebutenolidase: cmbl.
- trans-4-Carboxymethylenebut-2-en-4-olide <=> 2-Maleylacetate. trans-4-Carboxymethylenebut-2-en-4-olide + H2O <=> 2-Maleylacetate (R06838, EC 3.1.1.45). Catalysed by carboxymethylenebutenolidase: cmbl.
- 2,5-Dichloro-carboxymethylenebut-2-en-4-olide <=> 2,5-Dichloro-4-oxohex-2-enedioate. 2,5-Dichloro-carboxymethylenebut-2-en-4-olide + H2O <=> 2,5-Dichloro-4-oxohex-2-enedioate (R06835, EC 3.1.1.45). Catalysed by carboxymethylenebutenolidase: cmbl.
- 1-Hydroxymethylnaphthalene <=> 1-Naphthaldehyde. 1-Hydroxymethylnaphthalene + NAD+ <=> 1-Naphthaldehyde + NADH + H+ (R06917, EC 1.1.1.1). Catalysed by S-(hydroxymethyl)glutathione dehydrogenase / alcohol dehydrogenase: 137787484, 137787534, 137787536, 137787545, 137788563, 137795929.
- (2-Naphthyl)methanol <=> 2-Naphthaldehyde. (2-Naphthyl)methanol + NAD+ <=> 2-Naphthaldehyde + NADH + H+ (R06927, EC 1.1.1.1). Catalysed by S-(hydroxymethyl)glutathione dehydrogenase / alcohol dehydrogenase: 137787484, 137787534, 137787536, 137787545, 137788563, 137795929.
- 2,4-Diamino-6-nitrotoluene <=> 4-Acetamido-2-amino-6-nitrotoluene. 2,4-Diamino-6-nitrotoluene + Acetyl-CoA <=> 4-Acetamido-2-amino-6-nitrotoluene + CoA (R08036, EC 2.3.1.5). Catalysed by arylamine N-acetyltransferase: 137786917.
- Citronellyl-CoA <=> Geranoyl-CoA. Citronellyl-CoA + Acceptor <=> Geranoyl-CoA + Reduced acceptor (R08089, EC 1.3.99.-). Catalysed by citronellyl-CoA dehydrogenase: zgc:85777 (137785132).
- 5-Fluoromuconolactone <=> 2-Maleylacetate. 5-Fluoromuconolactone + H2O <=> 2-Maleylacetate + Hydrofluoric acid (R08120, EC 3.1.1.45). Catalysed by carboxymethylenebutenolidase: cmbl.
- 4-Fluoromuconolactone <=> 2-Maleylacetate. 4-Fluoromuconolactone + H2O <=> 2-Maleylacetate + Hydrofluoric acid (R08121, EC 3.1.1.45). Catalysed by carboxymethylenebutenolidase: cmbl.
- L-Fucose <=> L-Fucono-1,5-lactone. L-Fucose + NAD+ <=> L-Fucono-1,5-lactone + NADH + H+ (R08926, EC 1.1.1.122). Catalysed by D-threo-aldose 1-dehydrogenase: hsd17b14 (137787123).
- L-Fuconate <=> 2-Dehydro-3-deoxy-L-fuconate. L-Fuconate <=> 2-Dehydro-3-deoxy-L-fuconate + H2O (R03688, EC 4.2.1.68). Catalysed by L-fuconate dehydratase: enosf1 (137788920).
- 2,3,5-Trichlorodienelactone <=> 2,3,5-Trichloromaleylacetate. 2,3,5-Trichlorodienelactone + H2O <=> 2,3,5-Trichloromaleylacetate (R09136, EC 3.1.1.45). Catalysed by carboxymethylenebutenolidase: cmbl.
- 3-Chloro-2-methyldienelactone <=> 3-Chloro-2-methylmaleylacetate. 3-Chloro-2-methyldienelactone + H2O <=> 3-Chloro-2-methylmaleylacetate (R09220, EC 3.1.1.45). Catalysed by carboxymethylenebutenolidase: cmbl.
- 2-Chloro-5-methyl-cis-dienelactone <=> 2-Chloro-5-methylmaleylacetate. 2-Chloro-5-methyl-cis-dienelactone + H2O <=> 2-Chloro-5-methylmaleylacetate (R09222, EC 3.1.1.45). Catalysed by carboxymethylenebutenolidase: cmbl.

Other genes on the map
- amacr (137784053): alpha-methylacyl-CoA racemase [K01796; EC 5.1.99.4]
- fuom (137779993): L-fucose mutarotase [K02431; EC 5.1.3.29]
- pdhx (137804609): dihydrolipoamide dehydrogenase-binding protein of pyruvate dehydrogenase complex [K13997]

Modules complete in this genome
- Pentose phosphate pathway (Pentose phosphate cycle) (M00004)
- Pentose phosphate pathway, oxidative phase, glucose-6P => ribulose-5P (M00006)
- Pentose phosphate pathway, non-oxidative phase, fructose-6P => ribose-5P (M00007)
